One subsystem of NCI_H322M_Zielinski_2017_core (PhysiCelldFBA/dfba_sbml_models), a genome-scale metabolic model of Homo sapiens: 4 reactions and 5 genes.
The model file names no subsystems; reactions are grouped by the subsystem or pathway that their identifiers have in BiGG, VMH, KEGG or MetaCyc, so a group may be only a fragment of its pathway.

1. glycine C-acetyltransferase, EC 2.3.1.29, 2.3.1.37
   Acetyl-CoA + Glycine <=> L-2-Amino-3-oxobutanoate + CoA  (mitochondrion)
   Genes: GCAT

2. glycine-cleavage complex (lipoylprotein), mitochondrial, EC 1.4.4.2
   Glycine + H+ + Lipoylprotein <=> S-Aminomethyldihydrolipoylprotein + CO2  (mitochondrion)
   Genes: AMT and DLD and GCSH and GLDC

3. glycine-cleavage complex (lipoylprotein) irreversible, mitochondrial, EC 2.1.2.10
   S-Aminomethyldihydrolipoylprotein + 5,6,7,8-Tetrahydrofolate => Dihydrolipolprotein + 5,10-Methylenetetrahydrofolate + Ammonium  (mitochondrion)
   Genes: AMT and DLD and GCSH and GLDC

4. glycine-cleavage complex (lipoylprotein), mitochondrial, EC 1.8.1.4
   Dihydrolipolprotein + NAD+ <=> H+ + Lipoylprotein + NADH  (mitochondrion)
   Genes: AMT and DLD and GCSH and GLDC

Subsystem: Glycine, serine and threonine metabolism